One subsystem of 1852390.3 (emmamglass/ProbioticsAndWomensHealth), a genome-scale metabolic model of Corynebacterium fournieri: 12 reactions and 20 genes.
The model file names no subsystems; reactions are grouped by the subsystem or pathway that their identifiers have in BiGG, VMH, KEGG or MetaCyc, so a group may be only a fragment of its pathway.
Identifiers like cii:CIMIT_02965 are KEGG genes, often of other species, which seem to stand in for this genome's matching genes.

1. NAD diphosphatase, EC 3.6.1.22, 3.6.1.9
   H2O + NAD → AMP + 2 H+ + Nicotinamide ribonucleotide  (cytosol)
   Genes: cii:CIMIT_02965 or cgv:CGLAU_02980 or mpa:MAP_3299c

2. Nicotinamide ribonucleotide phosphohydrolase, EC 3.1.3.5
   Nicotinamide ribonucleotide + H2O ⇌ N-Ribosylnicotinamide + Phosphate  (cytosol)
   Genes: mih:BJP65_10625 or cuv:CUREI_06715 or cgv:CGLAU_04685 or blj:BLD_0036 or kpl:KPaMU14_01875

3. N-ribosylnicotinamide ribohydrolase, EC 3.2.2.-, 3.2.2.1
   H2O + N-Ribosylnicotinamide → Nicotinamide + beta-D-Ribofuranose + H+  (cytosol)
   Genes: cuv:CUREI_04815 or csan:E3227_08275 or cuv:CUREI_08345

4. Nicotinamidase, EC 3.5.1.19, 3.5.1.4
   H2O + Nicotinamide ⇌ NH3 + Niacin  (cytosol)
   Genes: cuv:CUREI_09115

5. Nicotinate Phosphoribosyltransferase, EC 2.4.2.11
   PPi + Nicotinate ribonucleotide ⇌ Niacin + PRPP  (cytosol)
   Genes: aaxa:NCTC10138_01451 or cuv:CUREI_09190

6. Atp:Nicotinamide-Nucleotide Adenylyltransferase, Nucleus, EC 2.7.7.1, 2.7.7.18
   ATP + Nicotinamide ribonucleotide ⇌ NAD + PPi  (cytosol)
   Genes: cuv:CUREI_08800 or mul:MUL_3692

7. Nicotinamide-D-ribonucleotide amidohydrolase, EC 3.5.1.42
   H2O + Nicotinamide ribonucleotide ⇌ NH3 + Nicotinate ribonucleotide  (cytosol)
   Genes: cuv:CUREI_07200

8. Nicotinate D-ribonucleotide phosphohydrolase, EC 3.1.3.5
   Nicotinate ribonucleotide + H2O → Nicotinate D-ribonucleoside + Phosphate  (cytosol)
   Genes: mih:BJP65_10625 or cuv:CUREI_06715 or cgv:CGLAU_04685 or blj:BLD_0036 or kpl:KPaMU14_01875

9. Atp:Nicotinamide-Nucleotide Adenylyltransferase, Nucleus, EC 2.7.7.1, 2.7.7.18
   ATP + Nicotinate ribonucleotide → Deamido-NAD + PPi  (cytosol)
   Genes: cuv:CUREI_08800 or mul:MUL_3692

10. Deamino-NAD+ nucleotidohydrolase, EC 3.6.1.22, 3.6.1.9
   H2O + Deamido-NAD ⇌ AMP + 2 H+ + Nicotinate ribonucleotide  (cytosol)
   Genes: cii:CIMIT_02965 or cgv:CGLAU_02980 or mpa:MAP_3299c

11. Nad(+) Synthetase, EC 6.3.1.5, 6.3.5.1
   ATP + NH3 + Deamido-NAD → NAD + PPi + AMP + 2 H+  (cytosol)
   Genes: cuv:CUREI_09240

12. Rxnbwi-19.X, EC 2.7.1.23
   ATP + NAD ⇌ NADP + ADP + H+  (cytosol)
   Genes: cuv:CUREI_05830 or afs:AFR_33235

Subsystem: Nicotinate and nicotinamide metabolism